Path2Models BMID000000142497: Streptomycin biosynthesis
Organism: Candidatus Portiera aleyrodidarum BT-QVLC
1 reaction and 1 gene.
The model assigns no subsystems; reactions are grouped by the KEGG pathway of their KEGG reaction, so a group may be only a fragment of its pathway. Arrows are two-way because the pipeline did not curate directions.

reaction | equation | compartment | EC | gene rule | PMID
MNXR2720_i: ATP:D-glucose 6-phosphotransferase | H(+) + beta-D-glucose 6-phosphate(2-) + ADP <=> ATP + D-glucopyranose | intracellular | 2.7.1.1, 2.7.1.2 | PAQ_208 | -